Butanoate metabolism in Lawsonia intracellularis N343
Subsystem of Path2Models BMID000000142106, a genome-scale metabolic model of Lawsonia intracellularis N343. It holds 3 reactions and 3 genes.
The model assigns no subsystems; reactions are grouped by the KEGG pathway of their KEGG reaction, so a group may be only a fragment of its pathway. Arrows are two-way because the pipeline did not curate directions.

1. L-glutamate 1-carboxy-lyase (4-aminobutanoate-forming), EC 4.1.1.15, 4.1.1.19
   H(+) + L-glutamate <-> CO(2) + 4-aminobutanoate  (intracellular)
   Genes: gad

2. pyruvate:pyruvate acetaldehydetransferase (decarboxylating), EC 2.2.1.6, 4.1.3.18
   H(+) + 2 pyruvate <-> CO(2) + 2-acetyllactate  (intracellular)
   Genes: LAW_RS00585

3. pyruvate:ferredoxin 2-oxidoreductase (CoA-acetylating), EC 1.2.7.-, 1.2.7.1
   H(+) + CO(2) + reduced ferredoxin + acetyl-CoA(4-) <-> CoA + oxidized ferredoxin + pyruvate  (intracellular)
   Genes: nifJ

Genes: gad, LAW_RS00585, nifJ